Organism: Rattus norvegicus
Category: Metabolic

Description:
A triglyceride (TG, triacylglycerol, TAG, or triacylglyceride) is an ester derived from glycerol and three fatty acids. Triglycerides are the main constituents of body fat in humans and other animals, as well as vegetable fat. They are also present in the blood to enable the bidirectional transference of adipose fat and blood glucose from the liver, and are a major component of human skin oils (Wikipedia). De novo biosynthesis of triglycerides is also known as the phosphatidic acid pathway, and it is mainly associated with the liver and adipose tissue. All membrane-localized enzymes are coloured dark green in the image. First, dihydroxyacetone phosphate (or glycerone phosphate) from glycolysis is used by the cytosolic enzyme glycerol-3-phosphate dehydrogenase [NAD(+)] to synthesize sn-glycerol 3-phosphate. Second, the mitochondrial outer membrane enzyme glycerol-3-phosphate acyltransferase esterifies an acyl-group to the sn-1 position of sn-glycerol 3-phosphate to form 1-acyl-sn-glycerol 3-phosphate (lysophosphatidic acid or LPA). The next three steps are localized to the endoplasmic reticulum membrane. The enzyme 1-acyl-sn-glycerol-3-phosphate acyltransferase converts LPA into phosphatidic acid (1,2-diacyl-sn-glycerol 3-phosphate) by esterifying an acyl-group to the sn-2 position of the glycerol backbone. Next, magnesium-dependent phosphatidate phosphatase catalyzes the conversion of phosphatidic acid into diacylglycerol. Last, the enzyme diacylglycerol O-acyltransferase synthesizes triacylglycerol from diacylglycerol and a fatty acyl-CoA.

Reactions and transport:
1. NADH + Dihydroxyacetone phosphate + Hydrogen Ion => NAD + Glycerol 3-phosphate; catalysed by Glycerol-3-phosphate dehydrogenase [NAD(+)], cytoplasmic (Gpd1l)
2. Eicosatetraenoyl-CoA + Glycerol 3-phosphate => Coenzyme A + LPA(20:4(8Z,11Z,14Z,17Z)/0:0); catalysed by Glycerol-3-phosphate acyltransferase 2, mitochondrial (Gpat2)
3. Transport: LPA(20:4(8Z,11Z,14Z,17Z)/0:0) [Mitochondrial Outer Membrane] => LPA(20:4(8Z,11Z,14Z,17Z)/0:0) [Endoplasmic Reticulum Membrane]
4. LPA(20:4(8Z,11Z,14Z,17Z)/0:0) + Erucoyl-CoA => Coenzyme A + PA(20:4(8Z,11Z,14Z,17Z)/22:1(13Z)); catalysed by 1-acylglycerol-3-phosphate O-acyltransferase 1
5. Water + PA(20:4(8Z,11Z,14Z,17Z)/22:1(13Z)) => Phosphate + DG(20:4(8Z,11Z,14Z,17Z)/22:1(13Z)/0:0); catalysed by Lipin 2
6. Osbondoyl-CoA + DG(20:4(8Z,11Z,14Z,17Z)/22:1(13Z)/0:0) => Coenzyme A + TG(20:4(8Z,11Z,14Z,17Z)/22:1(13Z)/22:5(4Z,7Z,10Z,13Z,16Z)); catalysed by Diacylglycerol O-acyltransferase (Dgat1)

Linked pathways:
Glycolysis via Dihydroxyacetone phosphate

Proteins:
Glycerol-3-phosphate dehydrogenase [NAD(+)] (Gpd1l, D3ZAP9); Glycerol-3-phosphate acyltransferase 2, mitochondrial (Gpat2, D3ZI76); 1-acylglycerol-3-phosphate O-acyltransferase 1; Lipin 2; Diacylglycerol O-acyltransferase 1 (Dgat1, Q9ERM3)

Metabolites:
Coenzyme A; DG(20:4(8Z,11Z,14Z,17Z)/22:1(13Z)/0:0); Dihydroxyacetone phosphate; Eicosatetraenoyl-CoA; Erucoyl-CoA; Glycerol 3-phosphate; Hydrogen Ion; LPA(20:4(8Z,11Z,14Z,17Z)/0:0); NAD; NADH; Osbondoyl-CoA; PA(20:4(8Z,11Z,14Z,17Z)/22:1(13Z)); Phosphate; TG(20:4(8Z,11Z,14Z,17Z)/22:1(13Z)/22:5(4Z,7Z,10Z,13Z,16Z)); Water

Pathway: De Novo Triacylglycerol Biosynthesis TG(20:4(8Z,11Z,14Z,17Z)/22:1(13Z)/22:5(4Z,7Z,10Z,13Z,16Z)) (SMP0092172, PW093193)